Citric acid cycle in Escherichia coli KTE94
Subsystem of AGORA2 Escherichia coli KTE94, a genome-scale metabolic model of Escherichia coli KTE94, version 2.01. It holds 26 reactions and 48 genes.

1. aconitase (half-reaction A, Citrate hydro-lyase) (ACONTa), EC 4.2.1.3
   Citrate <=> cis-Aconitate + H2O  (cytosol)
   Genes: WGW_RS22535 or (WGW_RS16645 and (WP_001682841.1 or WGW_RS16645))

2. aconitase (half-reaction B, Isocitrate hydro-lyase) (ACONTb), EC 4.2.1.3
   cis-Aconitate + H2O <=> Isocitrate  (cytosol)
   Genes: WGW_RS22535 or ((WGW_RS16645 or WP_001682841.1) and WGW_RS16645)

3. isocitrate dehydrogenase NAD irreversible (ICDHxi)
   Isocitrate + NAD+ => 2-Oxoglutarate + CO2 + NADH  (cytosol)

4. 2-oxoglutarate dehydrogenase (r0163c), EC 1.2.4.2
   2-Oxoglutarate + H+ + Thiamine diphosphate => 3-Carboxy-1-hydroxypropyl-ThPP + CO2  (cytosol)
   Genes: 1169368.3.239_13.peg or 1169368.3.4510_11.peg or 1169368.3.4511_12.peg or 1169368.3.4512_13.peg or 1169368.3.855_11.peg or 1169368.3.856_12.peg

5. 3-Carboxy-1-hydroxypropyl-ThPP:lipoamide (3CARLPDH), EC 1.2.4.2
   3-Carboxy-1-hydroxypropyl-ThPP + lipoamide <=> S-Succinyldihydrolipoamide + Thiamine diphosphate  (cytosol)
   Genes: 1169368.3.239_13.peg or 1169368.3.4510_11.peg or 1169368.3.4511_12.peg or 1169368.3.4512_13.peg or 1169368.3.855_11.peg or 1169368.3.856_12.peg

6. Isocitrate Dehydrogenase (NADP) (ICDHy), EC 1.1.1.42
   Isocitrate + NADP+ => 2-Oxoglutarate + CO2 + NADPH  (cytosol)
   Genes: 1169368.3.1311_7.peg or 1169368.3.1370_7.peg

7. Isocitrate lyase (ICL), EC 4.1.3.1
   Isocitrate => glyoxylate + Succinate  (cytosol)
   Genes: 1169368.3.4462_41.peg

8. succinate dehydrogenase (SUCD1i)
   FAD + Succinate => FADH2 + Fumarate  (cytosol)

9. fumarate reductase (FRD2), EC 1.3.99.1
   Fumarate + Menaquinol 8 => Menaquinone 8 + Succinate  (cytosol)
   Genes: 1169368.3.4637_26.peg or 1169368.3.4638_24.peg

10. Malate dehydrogenase (menaquinone 8 as acceptor) (MDH3), EC 1.1.5.4
   L-malate + Menaquinone 8 => Menaquinol 8 + Oxaloacetate  (cytosol)
   Genes: 1169368.3.2456_40.peg

11. Malate Dehydrogenase (MDH), EC 1.1.1.299, 1.1.1.37
   L-malate + NAD+ <=> H+ + NADH + Oxaloacetate  (cytosol)
   Genes: 1169368.3.3379_38.peg or 1169368.3.3624_38.peg or 1169368.3.4516_38.peg or 1169368.3.926_38.peg

12. ITP oxaloacetate carboxy lyase adding ITP phosphoenolpyruvate forming, irreversible (OAACLi)
   ITP(3-) + Oxaloacetate => CO2 + IDP(3-) + Phosphoenolpyruvate  (cytosol)
   Genes: WGW_RS04565

13. Oxaloacetate synthase, reversible (OAASr), EC 2.3.3.1, 2.3.3.3, 4.1.3.7
   Citrate + CoA + H+ <=> Acetyl-CoA + H2O + Oxaloacetate  (cytosol)
   Genes: 1169368.3.850.peg

14. phosphoenolpyruvate carboxykinase (PPCK), EC 4.1.1.49
   ATP + Oxaloacetate => ADP + CO2 + Phosphoenolpyruvate  (cytosol)
   Genes: WGW_RS05795

15. succinate dehydrogenase (irreversible) (menaquinone8) (SUCDimq)
   Menaquinone 8 + Succinate => Fumarate + Menaquinol 8  (cytosol)
   Genes: 1169368.3.4687_27.peg or 1169368.3.851_29.peg or 1169368.3.852_33.peg

16. fumarate reductase (FRD3), EC 1.3.99.1
   2-Demethylmenaquinol 8 + Fumarate => 2-Demethylmenaquinone 8 + Succinate  (cytosol)
   Genes: 1169368.3.4637_26.peg or 1169368.3.4638_24.peg

17. succinate dehydrogenase (irreversible) (SUCDi), EC 1.3.5.2
   Ubiquinone-8 + Succinate => Fumarate + Ubiquinol-8  (cytosol)
   Genes: 1169368.3.4687_27.peg or 1169368.3.851_29.peg or 1169368.3.852_33.peg

18. fumarate reductase (FRD7), EC 1.3.99.1
   Fumarate + Ubiquinol-8 => Ubiquinone-8 + Succinate  (cytosol)

19. succinyl-CoA synthetase (ADP-forming) (SUCOAS), EC 6.2.1.5
   ATP + CoA + Succinate <=> ADP + phosphate + Succinyl-CoA  (cytosol)
   Genes: 1169368.3.4513_21.peg or 1169368.3.4514_20.peg or 1169368.3.857_21.peg or 1169368.3.858_20.peg

20. succinyl-CoA:enzyme N6-(dihydrolipoyl)lysine S-succinyltransferase, irreversible (r0556ci)
   dihydrolipoamide + Succinyl-CoA => S-Succinyldihydrolipoamide + CoA  (cytosol)
   Genes: 1169368.3.239_13.peg or 1169368.3.4510_11.peg or 1169368.3.4511_12.peg or 1169368.3.4512_13.peg or 1169368.3.855_11.peg or 1169368.3.856_12.peg

21. Fumarase (FUM), EC 4.2.1.2
   Fumarate + H2O <=> L-malate  (cytosol)
   Genes: 1169368.3.1773_36.peg or 1169368.3.1774_34.peg or 1169368.3.4601_34.peg or 1169368.3.4623_36.peg

22. (S)-Malate:FAD oxidoreductase, irreversible (MALFADOi)
   FAD + L-malate => FADH2 + Oxaloacetate  (cytosol)
   Genes: WP_000758050.1 or WGW_RS12170

23. Malate dehydrogenase (ubiquinone 8 as acceptor) (MDH2), EC 1.1.5.4
   L-malate + Ubiquinone-8 => Oxaloacetate + Ubiquinol-8  (cytosol)
   Genes: 1169368.3.2456_40.peg

24. malic enzyme (NAD) (ME1), EC 1.1.1.38
   L-malate + NAD+ => CO2 + NADH + Pyruvate  (cytosol)
   Genes: WP_000433460.1 or WGW_RS15845

25. Citrate Lyase (CITL), EC 4.1.3.6
   Citrate => Acetate + Oxaloacetate  (cytosol)
   Genes: WGW_RS20120 or WGW_RS20125 or WGW_RS20115

26. succinate dehyrdogenase (SUCD4), EC 1.3.99.1
   FADH2 + Ubiquinone-8 <=> FAD + Ubiquinol-8  (cytosol)
   Genes: ((WGW_RS01765 or WGW_RS19725) and (WGW_RS19730 or WP_000775540.1 or WGW_RS01510 or WGW_RS01760)) or WGW_RS19740 or WGW_RS19735